Roseibacterium-elongatum (paromita98/RECONSTRUCTION-OF-GENOME-SCALE-METABOLIC-MODEL): PWY-6151-GS
Organism: Roseicyclus elongatus
4 reactions and 1 gene.

reaction | equation | compartment | EC | gene rule | PMID
5-Methyltetrahydropteroyltri-L-glutamate:L-homocysteine S-methyltransferase | Homocysteine + 5-Methyltetrahydropteroyltri-L-glutamate -> L-Methionine + Tetrahydropteroyltri-L-glutamate | cytosol | 2.1.1.14 | - | -
ATP:L-methionine S-adenosyltransferase | H2O + ATP + L-Methionine -> PPi + Phosphate + H+ + S-Adenosyl-L-methionine | cytosol | 2.5.1.6, 2.4.2.13 | NZ_CP004372_1_1597387_1598565 | -
5-methyltetrahydropteroyltri-L-glutamate:L-selenohomocysteine Se-methyltransferase | 5-Methyltetrahydropteroyltri-L-glutamate + Selenohomocysteine <-> Tetrahydropteroyltri-L-glutamate + Selenomethionine | cytosol | 2.1.1.14 | - | -
ATP:L-selenomethione S-adenosyltransferase | H2O + ATP + Selenomethionine -> PPi + Phosphate + H+ + Se-Adenosylselenomethionine | cytosol | 2.5.1.6, 2.4.2.13 | NZ_CP004372_1_1597387_1598565 | -